One subsystem of modelKMX_SOD (edkerk/pcSecYeastSpecies), a genome-scale metabolic model of an organism or community that the file does not name: 21468 reactions and 269 genes (part 13 of 97).
The model file names no subsystems; reactions are grouped by the subsystem or pathway that their identifiers have in BiGG, VMH, KEGG or MetaCyc, so a group may be only a fragment of its pathway.

1663. KLMA_30305_M8_COPII_common_ERGLA_Sec12p_Sar1p_Sec23p_Sec24p_Erv29p COPII formation
   KLMA_30305_M8_COP_coated [endoplasmic reticulum] => KLMA 30305 M8 COP coated [cytoplasm]

1664. KLMA_30305_M8_COPII_common_ERGLA_Ypt1p_Uso1p_bug1p_Bet3p_Bet5p_Trs20p_Trs23p_Trs31p_Trs33p COPII fusion
   H2O [cytoplasm] + GTP [cytoplasm] + KLMA 30305 M8 COP coated [cytoplasm] => H+ [cytoplasm] + phosphate [cytoplasm] + GDP [cytoplasm] + KLMA 30305 M8[Golgi] [Golgi]

1665. KLMA 30305 M9 ERAD misfold sec Kar2p complex
   18 H2O[endoplasmic reticulum] + 18 ATP [endoplasmic reticulum] + KLMA_30305_M9 [endoplasmic reticulum] => 18 H+[endoplasmic reticulum] + 18 phosphate [endoplasmic reticulum] + 18 ADP [endoplasmic reticulum] + KLMA_30305_M9_misf [endoplasmic reticulum]

1666. KLMA_30305_M9_ER demanosylation_s_ERAD3A_sec_Mns1p_complex
   2 H2O[endoplasmic reticulum] + KLMA_30305_M9_misf_G1 [endoplasmic reticulum] => 2 D-mannose [endoplasmic reticulum] + KLMA_30305_M9_misf_G2 [endoplasmic reticulum]

1667. KLMA_30305_M9_ERNG_FL_NG_Htm1p_Pdi1P complex ER demanosylation
   2 H2O[endoplasmic reticulum] + KLMA_30305_M9_misf_G2 [endoplasmic reticulum] => 2 D-mannose [endoplasmic reticulum] + KLMA_30305_M9_misf_G3 [endoplasmic reticulum]

1668. KLMA 30305 M9 cycle accumulation sec acc kar2p complex
   180 H2O[endoplasmic reticulum] + 180 ATP [endoplasmic reticulum] + KLMA_30305_M9_misf2 [endoplasmic reticulum] => 180 H+[endoplasmic reticulum] + 180 phosphate [endoplasmic reticulum] + 180 ADP [endoplasmic reticulum] + KLMA_30305_M9_misfolding_acc [endoplasmic reticulum]

1669. KLMA 30310 ERAD misfold sec Kar2p complex
   12 H2O[endoplasmic reticulum] + 12 ATP [endoplasmic reticulum] + KLMA_30310 [endoplasmic reticulum] => 12 H+[endoplasmic reticulum] + 12 phosphate [endoplasmic reticulum] + 12 ADP [endoplasmic reticulum] + KLMA_30310_misf [endoplasmic reticulum]

1670. KLMA 30310 cycle accumulation sec acc kar2p complex
   120 H2O[endoplasmic reticulum] + 120 ATP [endoplasmic reticulum] + KLMA_30310_misf2 [endoplasmic reticulum] => 120 H+[endoplasmic reticulum] + 120 phosphate [endoplasmic reticulum] + 120 ADP [endoplasmic reticulum] + KLMA_30310_misfolding_acc [endoplasmic reticulum]

1671. KLMA_30310_COPII_TransM_ERGL1B_sec_Sec12p_Sar1p_Sec23p_Sec24p_Bet1p_Bos1p_complex Pre budding complex forming for soluble proteins
   H2O[endoplasmic reticulum] + GTP [endoplasmic reticulum] + KLMA_30310 [endoplasmic reticulum] => H+[endoplasmic reticulum] + GDP [endoplasmic reticulum] + phosphate [endoplasmic reticulum] + KLMA_30310_COP_coated [endoplasmic reticulum]

1672. KLMA_30310_COPII_common_ERGLA_Sec12p_Sar1p_Sec23p_Sec24p_Erv29p COPII formation
   KLMA_30310_COP_coated [endoplasmic reticulum] => KLMA 30310 COP coated [cytoplasm]

1673. KLMA_30310_COPII_common_ERGLA_Ypt1p_Uso1p_bug1p_Bet3p_Bet5p_Trs20p_Trs23p_Trs31p_Trs33p COPII fusion
   H2O [cytoplasm] + GTP [cytoplasm] + KLMA 30310 COP coated [cytoplasm] => H+ [cytoplasm] + phosphate [cytoplasm] + GDP [cytoplasm] + KLMA_30310[Golgi] [Golgi]

1674. KLMA 30327 ERAD misfold sec Kar2p complex
   18 H2O[endoplasmic reticulum] + 18 ATP [endoplasmic reticulum] + KLMA_30327 [endoplasmic reticulum] => 18 H+[endoplasmic reticulum] + 18 phosphate [endoplasmic reticulum] + 18 ADP [endoplasmic reticulum] + KLMA_30327_misf [endoplasmic reticulum]

1675. KLMA 30327 cycle accumulation sec acc kar2p complex
   180 H2O[endoplasmic reticulum] + 180 ATP [endoplasmic reticulum] + KLMA_30327_misf2 [endoplasmic reticulum] => 180 H+[endoplasmic reticulum] + 180 phosphate [endoplasmic reticulum] + 180 ADP [endoplasmic reticulum] + KLMA_30327_misfolding_acc [endoplasmic reticulum]

1676. KLMA_30327_COPII_TransM_ERGL1B_sec_Sec12p_Sar1p_Sec23p_Sec24p_Bet1p_Bos1p_complex Pre budding complex forming for soluble proteins
   H2O[endoplasmic reticulum] + GTP [endoplasmic reticulum] + KLMA_30327 [endoplasmic reticulum] => H+[endoplasmic reticulum] + GDP [endoplasmic reticulum] + phosphate [endoplasmic reticulum] + KLMA_30327_COP_coated [endoplasmic reticulum]

1677. KLMA_30327_COPII_common_ERGLA_Sec12p_Sar1p_Sec23p_Sec24p_Erv29p COPII formation
   KLMA_30327_COP_coated [endoplasmic reticulum] => KLMA 30327 COP coated [cytoplasm]

1678. KLMA_30327_COPII_common_ERGLA_Ypt1p_Uso1p_bug1p_Bet3p_Bet5p_Trs20p_Trs23p_Trs31p_Trs33p COPII fusion
   H2O [cytoplasm] + GTP [cytoplasm] + KLMA 30327 COP coated [cytoplasm] => H+ [cytoplasm] + phosphate [cytoplasm] + GDP [cytoplasm] + KLMA_30327[Golgi] [Golgi]

1679. KLMA 30348 ERAD misfold sec Kar2p complex
   8 H2O[endoplasmic reticulum] + 8 ATP [endoplasmic reticulum] + KLMA_30348 [endoplasmic reticulum] => 8 H+[endoplasmic reticulum] + 8 phosphate [endoplasmic reticulum] + 8 ADP [endoplasmic reticulum] + KLMA_30348_misf [endoplasmic reticulum]

1680. KLMA 30348 cycle accumulation sec acc kar2p complex
   80 H2O[endoplasmic reticulum] + 80 ATP [endoplasmic reticulum] + KLMA_30348_misf2 [endoplasmic reticulum] => 80 H+[endoplasmic reticulum] + 80 phosphate [endoplasmic reticulum] + 80 ADP [endoplasmic reticulum] + KLMA_30348_misfolding_acc [endoplasmic reticulum]

1681. KLMA_30348_COPII_TransM_ERGL1B_sec_Sec12p_Sar1p_Sec23p_Sec24p_Bet1p_Bos1p_complex Pre budding complex forming for soluble proteins
   H2O[endoplasmic reticulum] + GTP [endoplasmic reticulum] + KLMA_30348 [endoplasmic reticulum] => H+[endoplasmic reticulum] + GDP [endoplasmic reticulum] + phosphate [endoplasmic reticulum] + KLMA_30348_COP_coated [endoplasmic reticulum]

1682. KLMA_30348_COPII_common_ERGLA_Sec12p_Sar1p_Sec23p_Sec24p_Erv29p COPII formation
   KLMA_30348_COP_coated [endoplasmic reticulum] => KLMA 30348 COP coated [cytoplasm]

1683. KLMA_30348_COPII_common_ERGLA_Ypt1p_Uso1p_bug1p_Bet3p_Bet5p_Trs20p_Trs23p_Trs31p_Trs33p COPII fusion
   H2O [cytoplasm] + GTP [cytoplasm] + KLMA 30348 COP coated [cytoplasm] => H+ [cytoplasm] + phosphate [cytoplasm] + GDP [cytoplasm] + KLMA_30348[Golgi] [Golgi]

1684. KLMA_30349_OG_M1_ERNG_FLI_NG_Cwh41p_complex ER Glycan trimming I
   H2O[endoplasmic reticulum] + KLMA_30349_OG_M1_G3M9 [endoplasmic reticulum] => D-glucose[endoplasmic reticulum] + KLMA_30349_OG_M1_G2M9 [endoplasmic reticulum]

1685. KLMA_30349_OG_M1_ERNG_FLII_NG_Rot2p_complex ER Glycan trimming II
   H2O[endoplasmic reticulum] + KLMA_30349_OG_M1_G2M9 [endoplasmic reticulum] => D-glucose[endoplasmic reticulum] + KLMA_30349_OG_M1_G1M9 [endoplasmic reticulum]

1686. KLMA_30349_OG_M1_ERNG_FLIII_NG_Rot2p_complex ER Glycan trimming III
   H2O[endoplasmic reticulum] + KLMA_30349_OG_M1_G1M9 [endoplasmic reticulum] => D-glucose[endoplasmic reticulum] + KLMA_30349_OG_M1_M9 [endoplasmic reticulum]

1687. KLMA_30349_OG_M1_ERNG_FLIV_NG_Mns1p_complex ER demanosylation I
   H2O[endoplasmic reticulum] + KLMA_30349_OG_M1_M9 [endoplasmic reticulum] => D-mannose [endoplasmic reticulum] + KLMA_30349_OG_M1_M8 [endoplasmic reticulum]

1688. KLMA_30349_OG_M1_M8_COPII_TransM_ERGL1B_sec_Sec12p_Sar1p_Sec23p_Sec24p_Bet1p_Bos1p_complex Pre budding complex forming for soluble proteins
   H2O[endoplasmic reticulum] + GTP [endoplasmic reticulum] + KLMA_30349_OG_M1_M8 [endoplasmic reticulum] => H+[endoplasmic reticulum] + GDP [endoplasmic reticulum] + phosphate [endoplasmic reticulum] + KLMA_30349_OG_M1_M8_COP_coated [endoplasmic reticulum]

1689. KLMA_30349_OG_M1_M8_COPII_common_ERGLA_Sec12p_Sar1p_Sec23p_Sec24p_Erv29p COPII formation
   KLMA_30349_OG_M1_M8_COP_coated [endoplasmic reticulum] => KLMA 30349 OG M1 M8 COP coated [cytoplasm]

1690. KLMA_30349_OG_M1_M8_COPII_common_ERGLA_Ypt1p_Uso1p_bug1p_Bet3p_Bet5p_Trs20p_Trs23p_Trs31p_Trs33p COPII fusion
   H2O [cytoplasm] + GTP [cytoplasm] + KLMA 30349 OG M1 M8 COP coated [cytoplasm] => H+ [cytoplasm] + phosphate [cytoplasm] + GDP [cytoplasm] + KLMA 30349 OG M1 M8[Golgi] [Golgi]

1691. KLMA 30349 OG M1 M9 ERAD misfold sec Kar2p complex
   11 H2O[endoplasmic reticulum] + 11 ATP [endoplasmic reticulum] + KLMA_30349_OG_M1_M9 [endoplasmic reticulum] => 11 H+[endoplasmic reticulum] + 11 phosphate [endoplasmic reticulum] + 11 ADP [endoplasmic reticulum] + KLMA_30349_OG_M1_M9_misf [endoplasmic reticulum]

1692. KLMA_30349_OG_M1_M9_ER demanosylation_s_ERAD3A_sec_Mns1p_complex
   H2O[endoplasmic reticulum] + KLMA_30349_OG_M1_M9_misf_G1 [endoplasmic reticulum] => D-mannose [endoplasmic reticulum] + KLMA_30349_OG_M1_M9_misf_G2 [endoplasmic reticulum]

1693. KLMA_30349_OG_M1_M9_ERNG_FL_NG_Htm1p_Pdi1P complex ER demanosylation
   H2O[endoplasmic reticulum] + KLMA_30349_OG_M1_M9_misf_G2 [endoplasmic reticulum] => D-mannose [endoplasmic reticulum] + KLMA_30349_OG_M1_M9_misf_G3 [endoplasmic reticulum]

1694. KLMA 30349 OG M1 M9 cycle accumulation sec acc kar2p complex
   110 H2O[endoplasmic reticulum] + 110 ATP [endoplasmic reticulum] + KLMA_30349_OG_M1_M9_misf2 [endoplasmic reticulum] => 110 H+[endoplasmic reticulum] + 110 phosphate [endoplasmic reticulum] + 110 ADP [endoplasmic reticulum] + KLMA_30349_OG_M1_M9_misfolding_acc [endoplasmic reticulum]

1695. KLMA 30352 ERAD misfold sec Kar2p complex
   21 H2O[endoplasmic reticulum] + 21 ATP [endoplasmic reticulum] + KLMA_30352 [endoplasmic reticulum] => 21 H+[endoplasmic reticulum] + 21 phosphate [endoplasmic reticulum] + 21 ADP [endoplasmic reticulum] + KLMA_30352_misf [endoplasmic reticulum]

1696. KLMA 30352 cycle accumulation sec acc kar2p complex
   210 H2O[endoplasmic reticulum] + 210 ATP [endoplasmic reticulum] + KLMA_30352_misf2 [endoplasmic reticulum] => 210 H+[endoplasmic reticulum] + 210 phosphate [endoplasmic reticulum] + 210 ADP [endoplasmic reticulum] + KLMA_30352_misfolding_acc [endoplasmic reticulum]

1697. KLMA_30352_COPII_TransM_ERGL1B_sec_Sec12p_Sar1p_Sec23p_Sec24p_Bet1p_Bos1p_complex Pre budding complex forming for soluble proteins
   H2O[endoplasmic reticulum] + GTP [endoplasmic reticulum] + KLMA_30352 [endoplasmic reticulum] => H+[endoplasmic reticulum] + GDP [endoplasmic reticulum] + phosphate [endoplasmic reticulum] + KLMA_30352_COP_coated [endoplasmic reticulum]

1698. KLMA_30352_COPII_common_ERGLA_Sec12p_Sar1p_Sec23p_Sec24p_Erv29p COPII formation
   KLMA_30352_COP_coated [endoplasmic reticulum] => KLMA 30352 COP coated [cytoplasm]

1699. KLMA_30352_COPII_common_ERGLA_Ypt1p_Uso1p_bug1p_Bet3p_Bet5p_Trs20p_Trs23p_Trs31p_Trs33p COPII fusion
   H2O [cytoplasm] + GTP [cytoplasm] + KLMA 30352 COP coated [cytoplasm] => H+ [cytoplasm] + phosphate [cytoplasm] + GDP [cytoplasm] + KLMA_30352[Golgi] [Golgi]

1700. KLMA_30357_ERNG_FLI_NG_Cwh41p_complex ER Glycan trimming I
   H2O[endoplasmic reticulum] + KLMA_30357_G3M9 [endoplasmic reticulum] => D-glucose[endoplasmic reticulum] + KLMA_30357_G2M9 [endoplasmic reticulum]

1701. KLMA_30357_ERNG_FLII_NG_Rot2p_complex ER Glycan trimming II
   H2O[endoplasmic reticulum] + KLMA_30357_G2M9 [endoplasmic reticulum] => D-glucose[endoplasmic reticulum] + KLMA_30357_G1M9 [endoplasmic reticulum]

1702. KLMA_30357_ERNG_FLIII_NG_Rot2p_complex ER Glycan trimming III
   H2O[endoplasmic reticulum] + KLMA_30357_G1M9 [endoplasmic reticulum] => D-glucose[endoplasmic reticulum] + KLMA_30357_M9 [endoplasmic reticulum]

1703. KLMA_30357_ERNG_FLIV_NG_Mns1p_complex ER demanosylation I
   H2O[endoplasmic reticulum] + KLMA_30357_M9 [endoplasmic reticulum] => D-mannose [endoplasmic reticulum] + KLMA_30357_M8 [endoplasmic reticulum]

1704. KLMA_30357_M8_COPII_TransM_ERGL1B_sec_Sec12p_Sar1p_Sec23p_Sec24p_Bet1p_Bos1p_complex Pre budding complex forming for soluble proteins
   H2O[endoplasmic reticulum] + GTP [endoplasmic reticulum] + KLMA_30357_M8 [endoplasmic reticulum] => H+[endoplasmic reticulum] + GDP [endoplasmic reticulum] + phosphate [endoplasmic reticulum] + KLMA_30357_M8_COP_coated [endoplasmic reticulum]

1705. KLMA_30357_M8_COPII_common_ERGLA_Sec12p_Sar1p_Sec23p_Sec24p_Erv29p COPII formation
   KLMA_30357_M8_COP_coated [endoplasmic reticulum] => KLMA 30357 M8 COP coated [cytoplasm]

1706. KLMA_30357_M8_COPII_common_ERGLA_Ypt1p_Uso1p_bug1p_Bet3p_Bet5p_Trs20p_Trs23p_Trs31p_Trs33p COPII fusion
   H2O [cytoplasm] + GTP [cytoplasm] + KLMA 30357 M8 COP coated [cytoplasm] => H+ [cytoplasm] + phosphate [cytoplasm] + GDP [cytoplasm] + KLMA 30357 M8[Golgi] [Golgi]

1707. KLMA 30357 M9 ERAD misfold sec Kar2p complex
   9 H2O[endoplasmic reticulum] + 9 ATP [endoplasmic reticulum] + KLMA_30357_M9 [endoplasmic reticulum] => 9 H+[endoplasmic reticulum] + 9 phosphate [endoplasmic reticulum] + 9 ADP [endoplasmic reticulum] + KLMA_30357_M9_misf [endoplasmic reticulum]

1708. KLMA_30357_M9_ER demanosylation_s_ERAD3A_sec_Mns1p_complex
   H2O[endoplasmic reticulum] + KLMA_30357_M9_misf_G1 [endoplasmic reticulum] => D-mannose [endoplasmic reticulum] + KLMA_30357_M9_misf_G2 [endoplasmic reticulum]

1709. KLMA_30357_M9_ERNG_FL_NG_Htm1p_Pdi1P complex ER demanosylation
   H2O[endoplasmic reticulum] + KLMA_30357_M9_misf_G2 [endoplasmic reticulum] => D-mannose [endoplasmic reticulum] + KLMA_30357_M9_misf_G3 [endoplasmic reticulum]

1710. KLMA 30357 M9 cycle accumulation sec acc kar2p complex
   90 H2O[endoplasmic reticulum] + 90 ATP [endoplasmic reticulum] + KLMA_30357_M9_misf2 [endoplasmic reticulum] => 90 H+[endoplasmic reticulum] + 90 phosphate [endoplasmic reticulum] + 90 ADP [endoplasmic reticulum] + KLMA_30357_M9_misfolding_acc [endoplasmic reticulum]

1711. KLMA_30378_OG_M1_ERNG_FLI_NG_Cwh41p_complex ER Glycan trimming I
   2 H2O[endoplasmic reticulum] + KLMA_30378_OG_M1_G3M9 [endoplasmic reticulum] => 2 D-glucose[endoplasmic reticulum] + KLMA_30378_OG_M1_G2M9 [endoplasmic reticulum]

1712. KLMA_30378_OG_M1_ERNG_FLII_NG_Rot2p_complex ER Glycan trimming II
   2 H2O[endoplasmic reticulum] + KLMA_30378_OG_M1_G2M9 [endoplasmic reticulum] => 2 D-glucose[endoplasmic reticulum] + KLMA_30378_OG_M1_G1M9 [endoplasmic reticulum]

1713. KLMA_30378_OG_M1_ERNG_FLIII_NG_Rot2p_complex ER Glycan trimming III
   2 H2O[endoplasmic reticulum] + KLMA_30378_OG_M1_G1M9 [endoplasmic reticulum] => 2 D-glucose[endoplasmic reticulum] + KLMA_30378_OG_M1_M9 [endoplasmic reticulum]

1714. KLMA_30378_OG_M1_ERNG_FLIV_NG_Mns1p_complex ER demanosylation I
   2 H2O[endoplasmic reticulum] + KLMA_30378_OG_M1_M9 [endoplasmic reticulum] => 2 D-mannose [endoplasmic reticulum] + KLMA_30378_OG_M1_M8 [endoplasmic reticulum]

1715. KLMA_30378_OG_M1_M8_COPII_TransM_ERGL1B_sec_Sec12p_Sar1p_Sec23p_Sec24p_Bet1p_Bos1p_complex Pre budding complex forming for soluble proteins
   H2O[endoplasmic reticulum] + GTP [endoplasmic reticulum] + KLMA_30378_OG_M1_M8 [endoplasmic reticulum] => H+[endoplasmic reticulum] + GDP [endoplasmic reticulum] + phosphate [endoplasmic reticulum] + KLMA_30378_OG_M1_M8_COP_coated [endoplasmic reticulum]

1716. KLMA_30378_OG_M1_M8_COPII_common_ERGLA_Sec12p_Sar1p_Sec23p_Sec24p_Erv29p COPII formation
   KLMA_30378_OG_M1_M8_COP_coated [endoplasmic reticulum] => KLMA 30378 OG M1 M8 COP coated [cytoplasm]

1717. KLMA_30378_OG_M1_M8_COPII_common_ERGLA_Ypt1p_Uso1p_bug1p_Bet3p_Bet5p_Trs20p_Trs23p_Trs31p_Trs33p COPII fusion
   H2O [cytoplasm] + GTP [cytoplasm] + KLMA 30378 OG M1 M8 COP coated [cytoplasm] => H+ [cytoplasm] + phosphate [cytoplasm] + GDP [cytoplasm] + KLMA 30378 OG M1 M8[Golgi] [Golgi]

1718. KLMA 30378 OG M1 M9 ERAD misfold sec Kar2p complex
   19 H2O[endoplasmic reticulum] + 19 ATP [endoplasmic reticulum] + KLMA_30378_OG_M1_M9 [endoplasmic reticulum] => 19 H+[endoplasmic reticulum] + 19 phosphate [endoplasmic reticulum] + 19 ADP [endoplasmic reticulum] + KLMA_30378_OG_M1_M9_misf [endoplasmic reticulum]

1719. KLMA_30378_OG_M1_M9_ER demanosylation_s_ERAD3A_sec_Mns1p_complex
   2 H2O[endoplasmic reticulum] + KLMA_30378_OG_M1_M9_misf_G1 [endoplasmic reticulum] => 2 D-mannose [endoplasmic reticulum] + KLMA_30378_OG_M1_M9_misf_G2 [endoplasmic reticulum]

1720. KLMA_30378_OG_M1_M9_ERNG_FL_NG_Htm1p_Pdi1P complex ER demanosylation
   2 H2O[endoplasmic reticulum] + KLMA_30378_OG_M1_M9_misf_G2 [endoplasmic reticulum] => 2 D-mannose [endoplasmic reticulum] + KLMA_30378_OG_M1_M9_misf_G3 [endoplasmic reticulum]

1721. KLMA 30378 OG M1 M9 cycle accumulation sec acc kar2p complex
   190 H2O[endoplasmic reticulum] + 190 ATP [endoplasmic reticulum] + KLMA_30378_OG_M1_M9_misf2 [endoplasmic reticulum] => 190 H+[endoplasmic reticulum] + 190 phosphate [endoplasmic reticulum] + 190 ADP [endoplasmic reticulum] + KLMA_30378_OG_M1_M9_misfolding_acc [endoplasmic reticulum]

1722. KLMA_80122_GPI_GPI transfer using sugar and lipid dispatched from misfolded GPI protein_GPIR_complex
   6-O-2-O-alpha-D-mannosyl-(1-2)-{alpha-D-mannosyl-2-O-((2-aminoethyl)phosphoryl)-(1-2)-alpha-D-mannosyl-(1-6)-2-O-((2-aminoethyl)phosphoryl)-alpha-D-mannosyl-(1-4)-alpha-D-glucosaminyl}-O-inositol-P-ceramide C (C26) [endoplasmic reticulum] + KLMA_80122 [endoplasmic reticulum] => H2O[endoplasmic reticulum] + KLMA_80122_GPI_G6 [endoplasmic reticulum]

1723. KLMA_80122_GPI_G6_OG_EROG_Pmt2p_Pmt5p_Pmt1p_Pmt6p_Pmt4p_Pmt3p_complex ER O-glycosylation
   dolichyl D-mannosyl phosphate [endoplasmic reticulum] + KLMA_80122_GPI_G6 [endoplasmic reticulum] => dolichyl phosphate[endoplasmic reticulum] + KLMA_80122_GPI_G6_OG_M1 [endoplasmic reticulum]

1724. KLMA_80122_GPI_G6_OG_M1_ERNG_NG_OSTC_complex ER N-glycosylation
   Glucose(3)Mannose(9)GlucoseNAc(2)-PP-dolichol [endoplasmic reticulum] + KLMA_80122_GPI_G6_OG_M1 [endoplasmic reticulum] => dolichyl phosphate[endoplasmic reticulum] + KLMA_80122_GPI_G6_OG_M1_G3M9 [endoplasmic reticulum]

1725. KLMA_80122_GPI_G6_OG_M1_ERNG_FLI_NG_Cwh41p_complex ER Glycan trimming I
   H2O[endoplasmic reticulum] + KLMA_80122_GPI_G6_OG_M1_G3M9 [endoplasmic reticulum] => D-glucose[endoplasmic reticulum] + KLMA_80122_GPI_G6_OG_M1_G2M9 [endoplasmic reticulum]

1726. KLMA_80122_GPI_G6_OG_M1_ERNG_FLII_NG_Rot2p_complex ER Glycan trimming II
   H2O[endoplasmic reticulum] + KLMA_80122_GPI_G6_OG_M1_G2M9 [endoplasmic reticulum] => D-glucose[endoplasmic reticulum] + KLMA_80122_GPI_G6_OG_M1_G1M9 [endoplasmic reticulum]

1727. KLMA_80122_GPI_G6_OG_M1_ERNG_FLIII_NG_Rot2p_complex ER Glycan trimming III
   H2O[endoplasmic reticulum] + KLMA_80122_GPI_G6_OG_M1_G1M9 [endoplasmic reticulum] => D-glucose[endoplasmic reticulum] + KLMA_80122_GPI_G6_OG_M1_M9 [endoplasmic reticulum]

1728. KLMA_80122_GPI_G6_OG_M1_ERNG_FLIV_NG_Mns1p_complex ER demanosylation I
   H2O[endoplasmic reticulum] + KLMA_80122_GPI_G6_OG_M1_M9 [endoplasmic reticulum] => D-mannose [endoplasmic reticulum] + KLMA_80122_GPI_G6_OG_M1_M8 [endoplasmic reticulum]

1729. KLMA_80122_GPI_G6_OG_M1_M8_COPII_GPI_ERGL1C_sec_Sec12p_Sar1p_Sec23p_Sec24p_Emp24p_Erp1p_Erp2p_Erv25p_Bos1p_Bet1p_complex Pre budding complex forming for GPI-anchored proteins
   H2O[endoplasmic reticulum] + GTP [endoplasmic reticulum] + KLMA_80122_GPI_G6_OG_M1_M8 [endoplasmic reticulum] => H+[endoplasmic reticulum] + GDP [endoplasmic reticulum] + phosphate [endoplasmic reticulum] + KLMA_80122_GPI_G6_OG_M1_M8_GPI_G1_COP [endoplasmic reticulum]

1730. KLMA_80122_GPI_G6_OG_M1_M8_COPII_GPI_ERGLB_Sec13p_Sec31p_Sec16p_Sed4p_Sec5p_Sec17p COPII formation
   KLMA_80122_GPI_G6_OG_M1_M8_GPI_G1_COP [endoplasmic reticulum] => KLMA 80122 GPI G6 OG M1 M8 GPI G2 COP [cytoplasm]

1731. KLMA_80122_GPI_G6_OG_M1_M8_COPII_GPI_ERGLB_Ypt1p_Uso1p_bug1p_Bet3p_Bet5p_Trs20p_Trs23p_Trs31p_Trs33p COPII fusion
   H2O [cytoplasm] + GTP [cytoplasm] + KLMA 80122 GPI G6 OG M1 M8 GPI G2 COP [cytoplasm] => H+ [cytoplasm] + phosphate [cytoplasm] + GDP [cytoplasm] + KLMA 80122 GPI G6 OG M1 M8[Golgi] [Golgi]

1732. KLMA 80122 GPI G6 OG M1 M9 ERAD misfold sec Kar2p complex
   10 H2O[endoplasmic reticulum] + 10 ATP [endoplasmic reticulum] + KLMA_80122_GPI_G6_OG_M1_M9 [endoplasmic reticulum] => 10 H+[endoplasmic reticulum] + 10 phosphate [endoplasmic reticulum] + 10 ADP [endoplasmic reticulum] + KLMA_80122_GPI_G6_OG_M1_M9_misf [endoplasmic reticulum]

1733. KLMA 30412 ERAD misfold sec Kar2p complex
   7 H2O[endoplasmic reticulum] + 7 ATP [endoplasmic reticulum] + KLMA_30412 [endoplasmic reticulum] => 7 H+[endoplasmic reticulum] + 7 phosphate [endoplasmic reticulum] + 7 ADP [endoplasmic reticulum] + KLMA_30412_misf [endoplasmic reticulum]

1734. KLMA 30412 cycle accumulation sec acc kar2p complex
   70 H2O[endoplasmic reticulum] + 70 ATP [endoplasmic reticulum] + KLMA_30412_misf2 [endoplasmic reticulum] => 70 H+[endoplasmic reticulum] + 70 phosphate [endoplasmic reticulum] + 70 ADP [endoplasmic reticulum] + KLMA_30412_misfolding_acc [endoplasmic reticulum]

1735. KLMA_30412_COPII_TransM_ERGL1B_sec_Sec12p_Sar1p_Sec23p_Sec24p_Bet1p_Bos1p_complex Pre budding complex forming for soluble proteins
   H2O[endoplasmic reticulum] + GTP [endoplasmic reticulum] + KLMA_30412 [endoplasmic reticulum] => H+[endoplasmic reticulum] + GDP [endoplasmic reticulum] + phosphate [endoplasmic reticulum] + KLMA_30412_COP_coated [endoplasmic reticulum]

1736. KLMA_30412_COPII_common_ERGLA_Sec12p_Sar1p_Sec23p_Sec24p_Erv29p COPII formation
   KLMA_30412_COP_coated [endoplasmic reticulum] => KLMA 30412 COP coated [cytoplasm]

1737. KLMA_30412_COPII_common_ERGLA_Ypt1p_Uso1p_bug1p_Bet3p_Bet5p_Trs20p_Trs23p_Trs31p_Trs33p COPII fusion
   H2O [cytoplasm] + GTP [cytoplasm] + KLMA 30412 COP coated [cytoplasm] => H+ [cytoplasm] + phosphate [cytoplasm] + GDP [cytoplasm] + KLMA_30412[Golgi] [Golgi]

1738. KLMA 30418 ERAD misfold sec Kar2p complex
   13 H2O[endoplasmic reticulum] + 13 ATP [endoplasmic reticulum] + KLMA_30418 [endoplasmic reticulum] => 13 H+[endoplasmic reticulum] + 13 phosphate [endoplasmic reticulum] + 13 ADP [endoplasmic reticulum] + KLMA_30418_misf [endoplasmic reticulum]

1739. KLMA 30418 cycle accumulation sec acc kar2p complex
   130 H2O[endoplasmic reticulum] + 130 ATP [endoplasmic reticulum] + KLMA_30418_misf2 [endoplasmic reticulum] => 130 H+[endoplasmic reticulum] + 130 phosphate [endoplasmic reticulum] + 130 ADP [endoplasmic reticulum] + KLMA_30418_misfolding_acc [endoplasmic reticulum]

1740. KLMA_30418_COPII_TransM_ERGL1B_sec_Sec12p_Sar1p_Sec23p_Sec24p_Bet1p_Bos1p_complex Pre budding complex forming for soluble proteins
   H2O[endoplasmic reticulum] + GTP [endoplasmic reticulum] + KLMA_30418 [endoplasmic reticulum] => H+[endoplasmic reticulum] + GDP [endoplasmic reticulum] + phosphate [endoplasmic reticulum] + KLMA_30418_COP_coated [endoplasmic reticulum]

1741. KLMA_30418_COPII_common_ERGLA_Sec12p_Sar1p_Sec23p_Sec24p_Erv29p COPII formation
   KLMA_30418_COP_coated [endoplasmic reticulum] => KLMA 30418 COP coated [cytoplasm]

1742. KLMA_30418_COPII_common_ERGLA_Ypt1p_Uso1p_bug1p_Bet3p_Bet5p_Trs20p_Trs23p_Trs31p_Trs33p COPII fusion
   H2O [cytoplasm] + GTP [cytoplasm] + KLMA 30418 COP coated [cytoplasm] => H+ [cytoplasm] + phosphate [cytoplasm] + GDP [cytoplasm] + KLMA_30418[Golgi] [Golgi]

1743. KLMA 30421 ERAD misfold sec Kar2p complex
   16 H2O[endoplasmic reticulum] + 16 ATP [endoplasmic reticulum] + KLMA_30421 [endoplasmic reticulum] => 16 H+[endoplasmic reticulum] + 16 phosphate [endoplasmic reticulum] + 16 ADP [endoplasmic reticulum] + KLMA_30421_misf [endoplasmic reticulum]

1744. KLMA 30421 cycle accumulation sec acc kar2p complex
   160 H2O[endoplasmic reticulum] + 160 ATP [endoplasmic reticulum] + KLMA_30421_misf2 [endoplasmic reticulum] => 160 H+[endoplasmic reticulum] + 160 phosphate [endoplasmic reticulum] + 160 ADP [endoplasmic reticulum] + KLMA_30421_misfolding_acc [endoplasmic reticulum]

1745. KLMA_30421_COPII_TransM_ERGL1B_sec_Sec12p_Sar1p_Sec23p_Sec24p_Bet1p_Bos1p_complex Pre budding complex forming for soluble proteins
   H2O[endoplasmic reticulum] + GTP [endoplasmic reticulum] + KLMA_30421 [endoplasmic reticulum] => H+[endoplasmic reticulum] + GDP [endoplasmic reticulum] + phosphate [endoplasmic reticulum] + KLMA_30421_COP_coated [endoplasmic reticulum]

1746. KLMA_30421_COPII_common_ERGLA_Sec12p_Sar1p_Sec23p_Sec24p_Erv29p COPII formation
   KLMA_30421_COP_coated [endoplasmic reticulum] => KLMA 30421 COP coated [cytoplasm]

1747. KLMA_30421_COPII_common_ERGLA_Ypt1p_Uso1p_bug1p_Bet3p_Bet5p_Trs20p_Trs23p_Trs31p_Trs33p COPII fusion
   H2O [cytoplasm] + GTP [cytoplasm] + KLMA 30421 COP coated [cytoplasm] => H+ [cytoplasm] + phosphate [cytoplasm] + GDP [cytoplasm] + KLMA_30421[Golgi] [Golgi]

1748. KLMA 30426 ERAD misfold sec Kar2p complex
   14 H2O[endoplasmic reticulum] + 14 ATP [endoplasmic reticulum] + KLMA_30426 [endoplasmic reticulum] => 14 H+[endoplasmic reticulum] + 14 phosphate [endoplasmic reticulum] + 14 ADP [endoplasmic reticulum] + KLMA_30426_misf [endoplasmic reticulum]

1749. KLMA 30426 cycle accumulation sec acc kar2p complex
   140 H2O[endoplasmic reticulum] + 140 ATP [endoplasmic reticulum] + KLMA_30426_misf2 [endoplasmic reticulum] => 140 H+[endoplasmic reticulum] + 140 phosphate [endoplasmic reticulum] + 140 ADP [endoplasmic reticulum] + KLMA_30426_misfolding_acc [endoplasmic reticulum]

1750. KLMA_30426_COPII_TransM_ERGL1B_sec_Sec12p_Sar1p_Sec23p_Sec24p_Bet1p_Bos1p_complex Pre budding complex forming for soluble proteins
   H2O[endoplasmic reticulum] + GTP [endoplasmic reticulum] + KLMA_30426 [endoplasmic reticulum] => H+[endoplasmic reticulum] + GDP [endoplasmic reticulum] + phosphate [endoplasmic reticulum] + KLMA_30426_COP_coated [endoplasmic reticulum]

1751. KLMA_30426_COPII_common_ERGLA_Sec12p_Sar1p_Sec23p_Sec24p_Erv29p COPII formation
   KLMA_30426_COP_coated [endoplasmic reticulum] => KLMA 30426 COP coated [cytoplasm]

1752. KLMA_30426_COPII_common_ERGLA_Ypt1p_Uso1p_bug1p_Bet3p_Bet5p_Trs20p_Trs23p_Trs31p_Trs33p COPII fusion
   H2O [cytoplasm] + GTP [cytoplasm] + KLMA 30426 COP coated [cytoplasm] => H+ [cytoplasm] + phosphate [cytoplasm] + GDP [cytoplasm] + KLMA_30426[Golgi] [Golgi]

1753. KLMA_30430_ERNG_FLI_NG_Cwh41p_complex ER Glycan trimming I
   H2O[endoplasmic reticulum] + KLMA_30430_G3M9 [endoplasmic reticulum] => D-glucose[endoplasmic reticulum] + KLMA_30430_G2M9 [endoplasmic reticulum]

1754. KLMA_30430_ERNG_FLII_NG_Rot2p_complex ER Glycan trimming II
   H2O[endoplasmic reticulum] + KLMA_30430_G2M9 [endoplasmic reticulum] => D-glucose[endoplasmic reticulum] + KLMA_30430_G1M9 [endoplasmic reticulum]

1755. KLMA_30430_ERNG_FLIII_NG_Rot2p_complex ER Glycan trimming III
   H2O[endoplasmic reticulum] + KLMA_30430_G1M9 [endoplasmic reticulum] => D-glucose[endoplasmic reticulum] + KLMA_30430_M9 [endoplasmic reticulum]

1756. KLMA_30430_ERNG_FLIV_NG_Mns1p_complex ER demanosylation I
   H2O[endoplasmic reticulum] + KLMA_30430_M9 [endoplasmic reticulum] => D-mannose [endoplasmic reticulum] + KLMA_30430_M8 [endoplasmic reticulum]

1757. KLMA_30430_M8_COPII_TransM_ERGL1B_sec_Sec12p_Sar1p_Sec23p_Sec24p_Bet1p_Bos1p_complex Pre budding complex forming for soluble proteins
   H2O[endoplasmic reticulum] + GTP [endoplasmic reticulum] + KLMA_30430_M8 [endoplasmic reticulum] => H+[endoplasmic reticulum] + GDP [endoplasmic reticulum] + phosphate [endoplasmic reticulum] + KLMA_30430_M8_COP_coated [endoplasmic reticulum]

1758. KLMA_30430_M8_COPII_common_ERGLA_Sec12p_Sar1p_Sec23p_Sec24p_Erv29p COPII formation
   KLMA_30430_M8_COP_coated [endoplasmic reticulum] => KLMA 30430 M8 COP coated [cytoplasm]

1759. KLMA_30430_M8_COPII_common_ERGLA_Ypt1p_Uso1p_bug1p_Bet3p_Bet5p_Trs20p_Trs23p_Trs31p_Trs33p COPII fusion
   H2O [cytoplasm] + GTP [cytoplasm] + KLMA 30430 M8 COP coated [cytoplasm] => H+ [cytoplasm] + phosphate [cytoplasm] + GDP [cytoplasm] + KLMA 30430 M8[Golgi] [Golgi]

1760. KLMA 30430 M9 ERAD misfold sec Kar2p complex
   8 H2O[endoplasmic reticulum] + 8 ATP [endoplasmic reticulum] + KLMA_30430_M9 [endoplasmic reticulum] => 8 H+[endoplasmic reticulum] + 8 phosphate [endoplasmic reticulum] + 8 ADP [endoplasmic reticulum] + KLMA_30430_M9_misf [endoplasmic reticulum]

1761. KLMA_30430_M9_ER demanosylation_s_ERAD3A_sec_Mns1p_complex
   H2O[endoplasmic reticulum] + KLMA_30430_M9_misf_G1 [endoplasmic reticulum] => D-mannose [endoplasmic reticulum] + KLMA_30430_M9_misf_G2 [endoplasmic reticulum]

1762. KLMA_30430_M9_ERNG_FL_NG_Htm1p_Pdi1P complex ER demanosylation
   H2O[endoplasmic reticulum] + KLMA_30430_M9_misf_G2 [endoplasmic reticulum] => D-mannose [endoplasmic reticulum] + KLMA_30430_M9_misf_G3 [endoplasmic reticulum]

1763. KLMA 30430 M9 cycle accumulation sec acc kar2p complex
   80 H2O[endoplasmic reticulum] + 80 ATP [endoplasmic reticulum] + KLMA_30430_M9_misf2 [endoplasmic reticulum] => 80 H+[endoplasmic reticulum] + 80 phosphate [endoplasmic reticulum] + 80 ADP [endoplasmic reticulum] + KLMA_30430_M9_misfolding_acc [endoplasmic reticulum]

1764. KLMA 30456 OG M1 ERAD misfold sec Kar2p complex
   17 H2O[endoplasmic reticulum] + 17 ATP [endoplasmic reticulum] + KLMA_30456_OG_M1 [endoplasmic reticulum] => 17 H+[endoplasmic reticulum] + 17 phosphate [endoplasmic reticulum] + 17 ADP [endoplasmic reticulum] + KLMA_30456_OG_M1_misf [endoplasmic reticulum]

1765. KLMA 30456 OG M1 cycle accumulation sec acc kar2p complex
   170 H2O[endoplasmic reticulum] + 170 ATP [endoplasmic reticulum] + KLMA_30456_OG_M1_misf2 [endoplasmic reticulum] => 170 H+[endoplasmic reticulum] + 170 phosphate [endoplasmic reticulum] + 170 ADP [endoplasmic reticulum] + KLMA_30456_OG_M1_misfolding_acc [endoplasmic reticulum]

1766. KLMA_30456_OG_M1_COPII_TransM_ERGL1B_sec_Sec12p_Sar1p_Sec23p_Sec24p_Bet1p_Bos1p_complex Pre budding complex forming for soluble proteins
   H2O[endoplasmic reticulum] + GTP [endoplasmic reticulum] + KLMA_30456_OG_M1 [endoplasmic reticulum] => H+[endoplasmic reticulum] + GDP [endoplasmic reticulum] + phosphate [endoplasmic reticulum] + KLMA_30456_OG_M1_COP_coated [endoplasmic reticulum]

1767. KLMA_30456_OG_M1_COPII_common_ERGLA_Sec12p_Sar1p_Sec23p_Sec24p_Erv29p COPII formation
   KLMA_30456_OG_M1_COP_coated [endoplasmic reticulum] => KLMA 30456 OG M1 COP coated [cytoplasm]

1768. KLMA_30456_OG_M1_COPII_common_ERGLA_Ypt1p_Uso1p_bug1p_Bet3p_Bet5p_Trs20p_Trs23p_Trs31p_Trs33p COPII fusion
   H2O [cytoplasm] + GTP [cytoplasm] + KLMA 30456 OG M1 COP coated [cytoplasm] => H+ [cytoplasm] + phosphate [cytoplasm] + GDP [cytoplasm] + KLMA 30456 OG M1[Golgi] [Golgi]

1769. KLMA 30461 ERAD misfold sec Kar2p complex
   11 H2O[endoplasmic reticulum] + 11 ATP [endoplasmic reticulum] + KLMA_30461 [endoplasmic reticulum] => 11 H+[endoplasmic reticulum] + 11 phosphate [endoplasmic reticulum] + 11 ADP [endoplasmic reticulum] + KLMA_30461_misf [endoplasmic reticulum]

1770. KLMA 30461 cycle accumulation sec acc kar2p complex
   110 H2O[endoplasmic reticulum] + 110 ATP [endoplasmic reticulum] + KLMA_30461_misf2 [endoplasmic reticulum] => 110 H+[endoplasmic reticulum] + 110 phosphate [endoplasmic reticulum] + 110 ADP [endoplasmic reticulum] + KLMA_30461_misfolding_acc [endoplasmic reticulum]

1771. KLMA_30461_COPII_TransM_ERGL1B_sec_Sec12p_Sar1p_Sec23p_Sec24p_Bet1p_Bos1p_complex Pre budding complex forming for soluble proteins
   H2O[endoplasmic reticulum] + GTP [endoplasmic reticulum] + KLMA_30461 [endoplasmic reticulum] => H+[endoplasmic reticulum] + GDP [endoplasmic reticulum] + phosphate [endoplasmic reticulum] + KLMA_30461_COP_coated [endoplasmic reticulum]

1772. KLMA_30461_COPII_common_ERGLA_Sec12p_Sar1p_Sec23p_Sec24p_Erv29p COPII formation
   KLMA_30461_COP_coated [endoplasmic reticulum] => KLMA 30461 COP coated [cytoplasm]

1773. KLMA_30461_COPII_common_ERGLA_Ypt1p_Uso1p_bug1p_Bet3p_Bet5p_Trs20p_Trs23p_Trs31p_Trs33p COPII fusion
   H2O [cytoplasm] + GTP [cytoplasm] + KLMA 30461 COP coated [cytoplasm] => H+ [cytoplasm] + phosphate [cytoplasm] + GDP [cytoplasm] + KLMA_30461[Golgi] [Golgi]

1774. KLMA 30468 ERAD misfold sec Kar2p complex
   11 H2O[endoplasmic reticulum] + 11 ATP [endoplasmic reticulum] + KLMA_30468 [endoplasmic reticulum] => 11 H+[endoplasmic reticulum] + 11 phosphate [endoplasmic reticulum] + 11 ADP [endoplasmic reticulum] + KLMA_30468_misf [endoplasmic reticulum]

1775. KLMA 30468 cycle accumulation sec acc kar2p complex
   110 H2O[endoplasmic reticulum] + 110 ATP [endoplasmic reticulum] + KLMA_30468_misf2 [endoplasmic reticulum] => 110 H+[endoplasmic reticulum] + 110 phosphate [endoplasmic reticulum] + 110 ADP [endoplasmic reticulum] + KLMA_30468_misfolding_acc [endoplasmic reticulum]

1776. KLMA_30468_COPII_TransM_ERGL1B_sec_Sec12p_Sar1p_Sec23p_Sec24p_Bet1p_Bos1p_complex Pre budding complex forming for soluble proteins
   H2O[endoplasmic reticulum] + GTP [endoplasmic reticulum] + KLMA_30468 [endoplasmic reticulum] => H+[endoplasmic reticulum] + GDP [endoplasmic reticulum] + phosphate [endoplasmic reticulum] + KLMA_30468_COP_coated [endoplasmic reticulum]

1777. KLMA_30468_COPII_common_ERGLA_Sec12p_Sar1p_Sec23p_Sec24p_Erv29p COPII formation
   KLMA_30468_COP_coated [endoplasmic reticulum] => KLMA 30468 COP coated [cytoplasm]

1778. KLMA_30468_COPII_common_ERGLA_Ypt1p_Uso1p_bug1p_Bet3p_Bet5p_Trs20p_Trs23p_Trs31p_Trs33p COPII fusion
   H2O [cytoplasm] + GTP [cytoplasm] + KLMA 30468 COP coated [cytoplasm] => H+ [cytoplasm] + phosphate [cytoplasm] + GDP [cytoplasm] + KLMA_30468[Golgi] [Golgi]

1779. KLMA 30480 ERAD misfold sec Kar2p complex
   11 H2O[endoplasmic reticulum] + 11 ATP [endoplasmic reticulum] + KLMA_30480 [endoplasmic reticulum] => 11 H+[endoplasmic reticulum] + 11 phosphate [endoplasmic reticulum] + 11 ADP [endoplasmic reticulum] + KLMA_30480_misf [endoplasmic reticulum]

1780. KLMA 30480 cycle accumulation sec acc kar2p complex
   110 H2O[endoplasmic reticulum] + 110 ATP [endoplasmic reticulum] + KLMA_30480_misf2 [endoplasmic reticulum] => 110 H+[endoplasmic reticulum] + 110 phosphate [endoplasmic reticulum] + 110 ADP [endoplasmic reticulum] + KLMA_30480_misfolding_acc [endoplasmic reticulum]

1781. KLMA_30480_s_COPII_normal_ERGL1A_sec_Sec12p_Sar1p_Sec23p_Sec24p_Erv29p_Bet1p_Bos1p_complex Pre budding complex forming for soluble proteins
   H2O[endoplasmic reticulum] + GTP [endoplasmic reticulum] + KLMA_30480 [endoplasmic reticulum] => H+[endoplasmic reticulum] + GDP [endoplasmic reticulum] + phosphate [endoplasmic reticulum] + KLMA_30480_COP_coated [endoplasmic reticulum]

1782. KLMA_30480_COPII_common_ERGLA_Sec12p_Sar1p_Sec23p_Sec24p_Erv29p COPII formation
   KLMA_30480_COP_coated [endoplasmic reticulum] => KLMA 30480 COP coated [cytoplasm]

1783. KLMA_30480_COPII_common_ERGLA_Ypt1p_Uso1p_bug1p_Bet3p_Bet5p_Trs20p_Trs23p_Trs31p_Trs33p COPII fusion
   H2O [cytoplasm] + GTP [cytoplasm] + KLMA 30480 COP coated [cytoplasm] => H+ [cytoplasm] + phosphate [cytoplasm] + GDP [cytoplasm] + KLMA_30480[Golgi] [Golgi]

1784. KLMA_30485_GPI_removal of the unsaturated acyl chain at the sn-2 position of diacylglycerol to form lyso-GPI_Per1p
   H2O[endoplasmic reticulum] + KLMA_30485_GPI_G2 [endoplasmic reticulum] => oleate [endoplasmic reticulum] + KLMA_30485_GPI_G3 [endoplasmic reticulum]

1785. KLMA_30485_GPI_C26 saturated acyl chain is transferred to the sn-2 position_Gup1p
   hexacosanoyl-CoA [endoplasmic reticulum] + KLMA_30485_GPI_G3 [endoplasmic reticulum] => H+[endoplasmic reticulum] + coenzyme A[endoplasmic reticulum] + KLMA_30485_GPI_G4 [endoplasmic reticulum]

1786. KLMA_30485_GPI_the lipid moiety is further changed to ceramide consisting of PHS with a hydroxy-C26 fatty acid_Cwh43p_Gpi7p_Mcd4p_complex
   ceramide-3(C26) [endoplasmic reticulum] + KLMA_30485_GPI_G4 [endoplasmic reticulum] => 1,2-diacyl-sn-glycerol[endoplasmic reticulum] + KLMA_30485_GPI_G5 [endoplasmic reticulum]

1787. KLMA_30485_GPI_removes a PEtN on the second mannose_Ted1p
   H2O[endoplasmic reticulum] + KLMA_30485_GPI_G5 [endoplasmic reticulum] => O-phosphoethanolamine [endoplasmic reticulum] + KLMA_30485_GPI_G6 [endoplasmic reticulum]

1788. KLMA_30485_GPI_G6_OG_M1_M9_ER demanosylation_s_ERAD3A_sec_Mns1p_complex
   3 H2O[endoplasmic reticulum] + KLMA_30485_GPI_G6_OG_M1_M9_misf_G1 [endoplasmic reticulum] => 3 D-mannose [endoplasmic reticulum] + KLMA_30485_GPI_G6_OG_M1_M9_misf_G2 [endoplasmic reticulum]

1789. KLMA_30485_GPI_G6_OG_M1_M9_ERNG_FL_NG_Htm1p_Pdi1P complex ER demanosylation
   3 H2O[endoplasmic reticulum] + KLMA_30485_GPI_G6_OG_M1_M9_misf_G2 [endoplasmic reticulum] => 3 D-mannose [endoplasmic reticulum] + KLMA_30485_GPI_G6_OG_M1_M9_misf_G3 [endoplasmic reticulum]

1790. KLMA 30485 GPI G6 OG M1 M9 GPImisfoldII
   H2O[endoplasmic reticulum] + KLMA_30485_GPI_G6_OG_M1_M9_misf_G3 [endoplasmic reticulum] => 6-O-2-O-alpha-D-mannosyl-(1-2)-{alpha-D-mannosyl-2-O-((2-aminoethyl)phosphoryl)-(1-2)-alpha-D-mannosyl-(1-6)-2-O-((2-aminoethyl)phosphoryl)-alpha-D-mannosyl-(1-4)-alpha-D-glucosaminyl}-O-inositol-P-ceramide C (C26) [endoplasmic reticulum] + KLMA_30485_GPI_G6_OG_M1_M9_misf_G4 [endoplasmic reticulum]

1791. KLMA_80235_GPI_GPI transfer using sugar and lipid dispatched from misfolded GPI protein_GPIR_complex
   6-O-2-O-alpha-D-mannosyl-(1-2)-{alpha-D-mannosyl-2-O-((2-aminoethyl)phosphoryl)-(1-2)-alpha-D-mannosyl-(1-6)-2-O-((2-aminoethyl)phosphoryl)-alpha-D-mannosyl-(1-4)-alpha-D-glucosaminyl}-O-inositol-P-ceramide C (C26) [endoplasmic reticulum] + KLMA_80235 [endoplasmic reticulum] => H2O[endoplasmic reticulum] + KLMA_80235_GPI_G6 [endoplasmic reticulum]

1792. KLMA 80235 GPI G6 ERAD misfold sec Kar2p complex
   7 H2O[endoplasmic reticulum] + 7 ATP [endoplasmic reticulum] + KLMA_80235_GPI_G6 [endoplasmic reticulum] => 7 H+[endoplasmic reticulum] + 7 phosphate [endoplasmic reticulum] + 7 ADP [endoplasmic reticulum] + KLMA_80235_GPI_G6_misf [endoplasmic reticulum]

1793. KLMA_80235_GPI_G6_COPII_GPI_ERGL1C_sec_Sec12p_Sar1p_Sec23p_Sec24p_Emp24p_Erp1p_Erp2p_Erv25p_Bos1p_Bet1p_complex Pre budding complex forming for GPI-anchored proteins
   H2O[endoplasmic reticulum] + GTP [endoplasmic reticulum] + KLMA_80235_GPI_G6 [endoplasmic reticulum] => H+[endoplasmic reticulum] + GDP [endoplasmic reticulum] + phosphate [endoplasmic reticulum] + KLMA_80235_GPI_G6_GPI_G1_COP [endoplasmic reticulum]

1794. KLMA_80235_GPI_G6_COPII_GPI_ERGLB_Sec13p_Sec31p_Sec16p_Sed4p_Sec5p_Sec17p COPII formation
   KLMA_80235_GPI_G6_GPI_G1_COP [endoplasmic reticulum] => KLMA 80235 GPI G6 GPI G2 COP [cytoplasm]

1795. KLMA_80235_GPI_G6_COPII_GPI_ERGLB_Ypt1p_Uso1p_bug1p_Bet3p_Bet5p_Trs20p_Trs23p_Trs31p_Trs33p COPII fusion
   H2O [cytoplasm] + GTP [cytoplasm] + KLMA 80235 GPI G6 GPI G2 COP [cytoplasm] => H+ [cytoplasm] + phosphate [cytoplasm] + GDP [cytoplasm] + KLMA 80235 GPI G6[Golgi] [Golgi]

Subsystem: Transport